Drug metabolism in Escherichia coli 9 1649
Subsystem of AGORA2 Escherichia coli 9 1649, a genome-scale metabolic model of Escherichia coli 9 1649, version 2.01. It holds 185 reactions and 4 genes.

1. 1-hydroxy S-ibuprofen beta-glucuronidase
   1-hydroxy S-ibuprofen-glucuronide + Water => 1-hydroxy S-ibuprofen + D-glucuronate + proton  (cytosol)
   Genes: 869685.3.2631_56.peg

2. 1-OH-midazolam-glucuronide beta-glucuronidase
   1-OH-midazolam-glucuronide + Water => 1-OH-midazolam + D-glucuronate  (cytosol)
   Genes: 869685.3.2631_56.peg

3. 2-hydroxy-atorvastatin-acyl-glucuronide beta-glucuronidase
   2-hydroxy-atorvastatin-acyl-glucuronide + Water => 2-hydroxy-atorvastatin-acid / ortho-hydroxy-atorvastatin acid + D-glucuronate + proton  (cytosol)
   Genes: 869685.3.2631_56.peg

4. 2-hydroxy-atorvastatin-lactone-glucuronide beta-glucuronidase
   2-hydroxy-atorvastatin-lactone-glucuronide + Water => 2-hydroxy-atorvastatin-lactone / ortho-hydroxy-atorvastatin lactone + D-glucuronate  (cytosol)
   Genes: 869685.3.2631_56.peg

5. 2-hydroxy-S-ibuprofen beta-glucuronidase
   2-hydroxy S-ibuprofen-glucuronide + Water => 2-hydroxy-S-ibuprofen + D-glucuronate + proton  (cytosol)
   Genes: 869685.3.2631_56.peg

6. 2-Hydroxy Carbamazepine Glucuronide beta-glucuronidase
   2-Hydroxy Carbamazepine Glucuronide + Water => 2-Hydroxycarbamazepine + D-glucuronate  (cytosol)
   Genes: 869685.3.2631_56.peg

7. 2-Hydroxymetronidazole Glucuronide beta-glucuronidase
   2-Hydroxymetronidazole Glucuronide + Water => 2-Hydroxymetronidazole + D-glucuronate  (cytosol)
   Genes: 869685.3.2631_56.peg

8. 3-hydroxy S-ibuprofen beta-glucuronidase
   3-hydroxy S-ibuprofen-glucuronide + Water => 3-hydroxy S-ibuprofen + D-glucuronate + proton  (cytosol)
   Genes: 869685.3.2631_56.peg

9. 3-Hydroxy Carbamazepine Glucuronide beta-glucuronidase
   3-Hydroxy Carbamazepine Glucuronide + Water => 3-Hydroxycarbamazepine + D-glucuronate  (cytosol)
   Genes: 869685.3.2631_56.peg

10. 3-Hydroxydesloratadine Glucuronide beta-glucuronidase
   3-Hydroxydesloratadine Glucuronide + Water => 3-Hydroxydesloratadine + D-glucuronate  (cytosol)
   Genes: 869685.3.2631_56.peg

11. 3-Hydroxy N-Desethylamiodarone Glucuronide (3-Hydroxy_MDEA_Glc) (M15) beta-glucuronidase
   3-Hydroxy N-Desethylamiodarone Glucuronide (3-Hydroxy_MDEA_Glc) (M15) + Water => 3-Hydroxy N-Desethylamiodarone (3-Hydroxy_MDEA) (M8) + D-glucuronate  (cytosol)
   Genes: 869685.3.2631_56.peg

12. 3-Hydroxymorphinan O-Glucuronide beta-glucuronidase
   3-Hydroxymorphinan O-Glucuronide + Water => 3-Hydroxymorphinan + D-glucuronate  (cytosol)
   Genes: 869685.3.2631_56.peg

13. 4-Dehydroxytempol 1-O-Glucuronide beta-glucuronidase
   4-Dehydroxytempol 1-O-Glucuronide + Water => 4-Dehydroxytempol + D-glucuronate + proton  (cytosol)
   Genes: 869685.3.2631_56.peg

14. 4-OH-midazolam-glucuronide beta-glucuronidase
   4-OH-midazolam-glucuronide + Water => 4-OH-midazolam + D-glucuronate  (cytosol)
   Genes: 869685.3.2631_56.peg

15. 4-Hydroxydiclofenac Glucuronide beta-glucuronidase
   4-Hydroxydiclofenac Glucuronide + Water => 4-Hydroxydiclofenac + D-glucuronate + proton  (cytosol)
   Genes: 869685.3.2631_56.peg

16. 4-Hydroxybenzyl Ketoprofen Glucuronide beta-glucuronidase
   4-Hydroxybenzyl Ketoprofen Glucuronide + Water => 4-Hydroxybenzyl Ketoprofen + D-glucuronate + proton  (cytosol)
   Genes: 869685.3.2631_56.peg

17. 4-Hydroxy Levamisole Glucuronide beta-glucuronidase
   4-Hydroxy Levamisole Glucuronide + Water => 4-Hydroxy Levamisole (M1) + D-glucuronate  (cytosol)
   Genes: 869685.3.2631_56.peg

18. 4-Hydroxymethamphetamine Glucuronide beta-glucuronidase
   4-Hydroxymethamphetamine Glucuronide + Water => 4-Hydroxymethamphetamine + D-glucuronate + proton  (cytosol)
   Genes: 869685.3.2631_56.peg

19. 4-Hydroxypropranolol Glucuronide beta-glucuronidase
   4-Hydroxypropranolol Glucuronide + Water => 4-Hydroxypropanolol + D-glucuronate  (cytosol)
   Genes: 869685.3.2631_56.peg

20. 4-Hydroxy Triazolam Glucuronide beta-glucuronidase
   4-Hydroxy Triazolam Glucuronide + Water => 4-Hydroxytriazolam + D-glucuronate  (cytosol)
   Genes: 869685.3.2631_56.peg

21. 4-Hydroxyvoriconazole Glucuronide beta-glucuronidase
   4-Hydroxyvoriconazole Glucuronide + Water => 4-Hydroxyvoriconazole + D-glucuronate + proton  (cytosol)
   Genes: 869685.3.2631_56.peg

22. Dihydrouracil Dehydrogenase (NADP) (5,6-dihydro-fluorouracil)
   5,6-Dihydro-5-fluorouracil + Nicotinamide adenine dinucleotide phosphate <=> 5-Fluorouracil + proton + Nicotinamide adenine dinucleotide phosphate - reduced  (cytosol)
   Genes: 869685.3.3274_36.peg

23. 5-hydroxy-fluvastatin-glucuronide beta-glucuronidase
   5-hydroxy-fluvastatin-glucuronide + Water => 5-hydroxy-fluvastatin + D-glucuronate  (cytosol)
   Genes: 869685.3.2631_56.peg

24. 5-Hydroxy-Sulfapyridine-O-Glucuronide beta-glucuronidase
   5-Hydroxy-Sulfapyridine-O-Glucuronide + Water => 5-Hydroxy-Sulfapyridine + D-glucuronate + proton  (cytosol)
   Genes: 869685.3.2631_56.peg

25. 6-beta-OH-gliclazide-glucuronide beta-glucuronidase
   6-beta-OH-gliclazide-glucuronide + Water => 6-beta-OH-gliclazide + D-glucuronate  (cytosol)
   Genes: 869685.3.2631_56.peg

26. 6-hydroxy-fluvastatin-glucuronide beta-glucuronidase
   6-hydroxy-fluvastatin-glucuronide + Water => 6-hydroxy-fluvastatin + D-glucuronate  (cytosol)
   Genes: 869685.3.2631_56.peg

27. 7-beta-OH-gliclazide beta-glucuronidase
   7-beta-OH-gliclazide-glucuronide + Water => 7-beta-OH-gliclazide + D-glucuronate  (cytosol)
   Genes: 869685.3.2631_56.peg

28. 7-hydroxy-Efavirenz Glucuronide beta-glucuronidase
   7-hydroxy-Efavirenz Glucuronide + Water => 7-hydroxy-Efavirenz + D-glucuronate + proton  (cytosol)
   Genes: 869685.3.2631_56.peg

29. 8 14-Dihydroxyefavirenz Glucuronide beta-glucuronidase
   8,14-Dihydroxyefavirenz Glucuronide + Water => 8,14-Dihydroxyefavirenz + D-glucuronate + proton  (cytosol)
   Genes: 869685.3.2631_56.peg

30. 8-hydroxy-Efavirenz Glucuronide beta-glucuronidase
   8-hydroxy-Efavirenz Glucuronide + Water => 8-hydroxy-Efavirenz + D-glucuronate + proton  (cytosol)
   Genes: 869685.3.2631_56.peg

31. 5-aminosalicylic acid acetylation
   5-Aminosalicylic Acid (Mesalamine) + Acetyl-CoA => N-Acetyl-5-Aminosalicylic Acid + Coenzyme A  (cytosol)
   Genes: 869685.3.2491_48.peg

32. Acetaminophen glucuronide beta-glucuronidase
   Acetaminophen glucuronide + Water => acetaminophen/ paracetamol + D-glucuronate  (cytosol)
   Genes: 869685.3.2631_56.peg

33. Acetaminophen Glucuronide beta-glucuronidase
   Acetaminophen Glucuronide + Water => acetaminophen/ paracetamol + D-glucuronate  (cytosol)
   Genes: 869685.3.2631_56.peg

34. Acetyl 4-Aminobenzoylglycine Glucuronide beta-glucuronidase
   Acetyl 4-Aminobenzoylglycine Glucuronide + Water => Acetyl 4-Aminobenzoylglycine + D-glucuronate  (cytosol)
   Genes: 869685.3.2631_56.peg

35. Glycerone Phosphate Phosphohydrolase (Fostamatinib), periplasmatic
   O2 [periplasm] + R788 (Fostamatinib) [periplasm] => Carbon dioxide [periplasm] + proton [cytosol] + hydrogenphosphate [cytosol] + R406 [periplasm]

36. 4-Hydroxyalprazolam Glucuronide beta-glucuronidase
   4-Hydroxyalprazolam Glucuronide + Water => 4-Hydroxyalprazolam + D-glucuronate  (cytosol)
   Genes: 869685.3.2631_56.peg

37. Alpha-Hydroxyalprazolam Glucuronide beta-glucuronidase
   Alpha-Hydroxyalprazolam Glucuronide + Water => Alpha-Hydroxyalprazolam + D-glucuronate  (cytosol)
   Genes: 869685.3.2631_56.peg

38. Desmethylalfentanil Glucuronide (AM14 Glucuronide) beta-glucuronidase
   Desmethylalfentanil Glucuronide (AM14 Glucuronide) + Water => Desmethylalfentanil (AM14) + D-glucuronate + proton  (cytosol)
   Genes: 869685.3.2631_56.peg

39. AM1c-glucuronide (cyclosporine) beta-glucuronidase
   AM1c-glucuronide (cyclosporine) + Water => AM1c (cyclosporine) + D-glucuronate  (cytosol)
   Genes: 869685.3.2631_56.peg

40. N-(4-Hydroxyphenyl)Propanamide Glucuronide (AM5 Glucuronide) beta-glucuronidase
   N-(4-Hydroxyphenyl)Propanamide Glucuronide (AM5 Glucuronide) + Water => N-(4-Hydroxyphenyl)Propanamide (AM5) + D-glucuronate + proton  (cytosol)
   Genes: 869685.3.2631_56.peg

41. Desmethylnoralfentanil Glucuronide (AM6 Glucuronide) beta-glucuronidase
   Desmethylnoralfentanil Glucuronide (AM6 Glucuronide) + Water => Desmethylnoralfentanil (AM6) + D-glucuronate + proton  (cytosol)
   Genes: 869685.3.2631_56.peg

42. Carboxylamiodarone Glucuronide (M19) beta-glucuronidase
   Carboxylamiodarone Glucuronide (M19) + Water => Carboxylamiodarone (M12) + D-glucuronate + proton  (cytosol)
   Genes: 869685.3.2631_56.peg

43. Amiodarone Glucuronide (M16) beta-glucuronidase
   Amiodarone Glucuronide (M16) + Water => Amiodarone + D-glucuronate + proton  (cytosol)
   Genes: 869685.3.2631_56.peg

44. Amantadine M6 Glucuronide beta-glucuronidase
   Amantadine M6 Glucuronide + Water => Oxidation Product Of M3 M6 + D-glucuronate  (cytosol)
   Genes: 869685.3.2631_56.peg

45. 4-Aminobenzoylglycine Glucuronide beta-glucuronidase
   4-Aminobenzoylglycine Glucuronide + Water => 4-Aminobenzoylglycine + D-glucuronate  (cytosol)
   Genes: 869685.3.2631_56.peg

46. atorvastatin-acyl-glucuronide / G2 beta-glucuronidase
   atorvastatin-acyl-glucuronide / G2 => atorvastatin-lactone + D-glucuronate  (cytosol)
   Genes: 869685.3.2631_56.peg

47. atorvastatin-ether-glucuronide -G1 beta-glucuronidase
   atorvastatin-ether-glucuronide -G1 + 2 Water => atorvastatin-acid + 2 D-glucuronate  (cytosol)
   Genes: 869685.3.2631_56.peg

48. atorvastatin-lactone-ether-glucuronide / G3 beta-glucuronidase
   atorvastatin-lactone-ether-glucuronide / G3 + Water => atorvastatin-lactone + D-glucuronate  (cytosol)
   Genes: 869685.3.2631_56.peg

49. Bis-(P-Hydroxy-Phenyl)-Pyridyl-2-Methane Glucuronide beta-glucuronidase
   Bis-(P-Hydroxy-Phenyl)-Pyridyl-2-Methane Glucuronide + Water => (Bis-(P-Hydroxyphenyl)-Pyridyl-2-Methane + D-glucuronate + proton  (cytosol)
   Genes: 869685.3.2631_56.peg

50. BILR M10 beta-glucuronidase
   BILR M10 + Water => BILR 355 + D-glucuronate + proton  (cytosol)
   Genes: 869685.3.2631_56.peg

51. BILR M12 beta-glucuronidase
   BILR M12 + Water => BILR M7 + D-glucuronate + proton  (cytosol)
   Genes: 869685.3.2631_56.peg

52. BILR M15 beta-glucuronidase
   BILR M15 + Water => BILR M14 + D-glucuronate + proton  (cytosol)
   Genes: 869685.3.2631_56.peg

53. BILR M16 beta-glucuronidase
   BILR M16 + Water => BILR 355 + D-glucuronate + proton  (cytosol)
   Genes: 869685.3.2631_56.peg

54. Bosentan Glucuronide beta-glucuronidase
   Bosentan Glucuronide + Water => Bosentan + D-glucuronate + proton  (cytosol)
   Genes: 869685.3.2631_56.peg

55. Benzoic Acid Glucuronide beta-glucuronidase
   Benzoic Acid Glucuronide + Water => benzoate + D-glucuronate + proton  (cytosol)
   Genes: 869685.3.2631_56.peg

56. Chloramphenicol Microbiota nitroreduction, periplasmatic
   Chloramphenicol [periplasm] + proton [cytosol] + Nicotinamide adenine dinucleotide phosphate - reduced [cytosol] <=> Water [cytosol] + Nicotinamide adenine dinucleotide phosphate [cytosol] + Nitrosochloramphenicol [periplasm]

57. S-carboxy ibuprofen beta-glucuronidase
   S-carboxy ibuprofen glucuronide + Water => S-carboxy ibuprofen + D-glucuronate + proton  (cytosol)
   Genes: 869685.3.2631_56.peg

58. Carbamazepine Glucuronide beta-glucuronidase
   Carbamazepine Glucuronide + Water => Carbamazepine + D-glucuronate  (cytosol)
   Genes: 869685.3.2631_56.peg

59. Cytochrome Cbb3 oxidase (Ubiquinol), periplasmatic
   4 proton [cytosol] + 0.5 O2 [cytosol] + Ubiquinol-8 [cytosol] => Water [cytosol] + 4 proton [periplasm] + Ubiquinone-8 [cytosol]

60. CD6168 Glucuronide beta-glucuronidase
   CD6168 Glucuronide + Water => CD6168 + D-glucuronate + 2 proton  (cytosol)
   Genes: 869685.3.2631_56.peg

61. Chloramphenicol 3-Glucuronide beta-glucuronidase
   Chloramphenicol 3-Glucuronide + Water => Chloramphenicol + D-glucuronate  (cytosol)
   Genes: 869685.3.2631_56.peg

62. Carboxycelecoxib Glucuronide beta-glucuronidase
   Carboxycelecoxib Glucuronide + Water => Carboxycelecoxib + D-glucuronate + proton  (cytosol)
   Genes: 869685.3.2631_56.peg

63. Celecoxib Glucuronide beta-glucuronidase
   Celecoxib Glucuronide + Water => Celecoxib + D-glucuronate  (cytosol)
   Genes: 869685.3.2631_56.peg

64. Clopidogrel Acyl-Beta-D-Glucuronide beta-glucuronidase
   Clopidogrel Acyl-Beta-D-Glucuronide + Water => Clopidogrel Carboxylic Acid + D-glucuronate  (cytosol)
   Genes: 869685.3.2631_56.peg

65. cerivastatin-M1-glucuronide beta-glucuronidase
   cerivastatin-M1-glucuronide + Water => cerivastatin-M1 + D-glucuronate  (cytosol)
   Genes: 869685.3.2631_56.peg

66. cerivastatin-M23-glucuronide beta-glucuronidase
   cerivastatin-M23-glucuronide + Water => cerivastatin-M23 + D-glucuronate  (cytosol)
   Genes: 869685.3.2631_56.peg

67. Clonazepam Microbiota nitroreduction, periplasmatic
   Clonazepam [periplasm] + 3 proton [cytosol] + 3 Nicotinamide adenine dinucleotide phosphate - reduced [cytosol] <=> 7-Aminoclonazepam [periplasm] + 2 Water [cytosol] + 3 Nicotinamide adenine dinucleotide phosphate [cytosol]

68. Deaminated Amiodarone Glucuronide (M14) beta-glucuronidase
   Deaminated Amiodarone Glucuronide (M14) + Water => Deaminated Amiodarone (M5) + D-glucuronate  (cytosol)
   Genes: 869685.3.2631_56.peg

69. Diclofenac Acyl Glucuronide beta-glucuronidase
   Diclofenac Acyl Glucuronide + Water => Diclofenac + D-glucuronate + proton  (cytosol)
   Genes: 869685.3.2631_56.peg

70. Di-N-Desethylamiodarone Glucuronide Conjugate (DDEA_Glc) beta-glucuronidase
   Di-N-Desethylamiodarone Glucuronide Conjugate (DDEA_Glc) + Water => Di-N-Desethylamiodarone (DDEA) + D-glucuronate  (cytosol)
   Genes: 869685.3.2631_56.peg

71. Desmethylastemozole Glucuronide beta-glucuronidase
   Desmethylastemozole Glucuronide + Water => Desmethylastemizole + D-glucuronate  (cytosol)
   Genes: 869685.3.2631_56.peg

72. Digoxin 16-Glucuronide beta-glucuronidase
   Digoxin 16-Glucuronide + Water => Digoxin + D-glucuronate + proton  (cytosol)
   Genes: 869685.3.2631_56.peg

73. Deleobuvir Glucuronide beta-glucuronidase
   Deleobuvir Glucuronide + Water => Deleobuvir + D-glucuronate + 2 proton  (cytosol)
   Genes: 869685.3.2631_56.peg

74. Donepezil Metabolite M11 beta-glucuronidase
   Donepezil Metabolite M11 + Water => 6-O-Desmethyldonepezil + D-glucuronate  (cytosol)
   Genes: 869685.3.2631_56.peg

75. Donepezil Metabolite M12 beta-glucuronidase
   Donepezil Metabolite M12 + Water => 5-O-Desmethyl Donepezil + D-glucuronate  (cytosol)
   Genes: 869685.3.2631_56.peg

76. Donepezil Metabolite M13 beta-glucuronidase
   Donepezil Metabolite M13 + Water => Donepezil Metabolite M9 + D-glucuronate  (cytosol)
   Genes: 869685.3.2631_56.peg

77. Donepezil Metabolite M14 beta-glucuronidase
   Donepezil Metabolite M14 + Water => Donepezil Metabolite M9 + D-glucuronate  (cytosol)
   Genes: 869685.3.2631_56.peg

78. Etravarine Dihydroxylated Glucuronide beta-glucuronidase
   Etravarine Dihydroxylated Glucuronide + Water => Etravarine Dihydroxylated (M4, M5, M6) + D-glucuronate + proton  (cytosol)
   Genes: 869685.3.2631_56.peg

79. Dihydroxyvoriconazole Glucuronide beta-glucuronidase
   Dihydroxyvoriconazole Glucuronide + Water => Dihydroxyvoriconazole + D-glucuronate + proton  (cytosol)
   Genes: 869685.3.2631_56.peg

80. Dextrorphan O-Glucuronide beta-glucuronidase
   Dextrorphan O-Glucuronide + Water => Dextrorphan + D-glucuronate + proton  (cytosol)
   Genes: 869685.3.2631_56.peg

81. Efavirenz Glucuronide beta-glucuronidase
   Efavirenz Glucuronide + Water => Efavirenz + D-glucuronate + proton  (cytosol)
   Genes: 869685.3.2631_56.peg

82. Eltrombopag Glucuronide (M2) beta-glucuronidase
   Eltrombopag Glucuronide (M2) + Water => Eltrombopag + D-glucuronate + proton  (cytosol)
   Genes: 869685.3.2631_56.peg

83. Eltrombopag M4 (Glucuronide Conjugate) beta-glucuronidase
   Eltrombopag M4 (Glucuronide Conjugate) + Water => D-glucuronate + proton + Sb_Y (Intermediate Of M4)  (cytosol)
   Genes: 869685.3.2631_56.peg

84. Estradiol-17-glucuronide beta-glucuronidase
   17beta-estradiol 3-glucosiduronic acid + Water => Estradiol c + D-glucuronate + proton  (cytosol)
   Genes: 869685.3.2631_56.peg

85. Estriol-16-glucuronide beta-glucuronidase
   16-Glucuronide-estriol + Water => Estriol c + D-glucuronate + proton  (cytosol)
   Genes: 869685.3.2631_56.peg

86. Estrone-3-glucuronide beta-glucuronidase
   estrone 3-glucosiduronic acid + Water => Estrone cytosol + D-glucuronate + proton  (cytosol)
   Genes: 869685.3.2631_56.peg

87. Ezetimibe Glucuronide beta-glucuronidase
   Ezetimibe Glucuronide + Water => Ezetimibe + D-glucuronate  (cytosol)
   Genes: 869685.3.2631_56.peg

88. Cytosine Deaminase (5-Fluorocytosine)
   5-Fluorocytosine + Water + proton => 5-Fluorouracil + Ammonium  (cytosol)
   Genes: 869685.3.1245.peg

89. Cytosine Deaminase (5-Fluorocytosine), periplasmatic
   5-Fluorocytosine + Water + proton => 5-Fluorouracil + Ammonium  (periplasm)

90. fluvstatin-glucuronide beta-glucuronidase
   fluvstatin-glucuronide + Water => fluvastatin + D-glucuronate  (cytosol)
   Genes: 869685.3.2631_56.peg

91. des-isopropyl-dihydro-fluvastatin-tetranor-glucuronide beta-glucuronidase
   des-isopropyl-dihydro-fluvastatin-tetranor-glucuronide + Water => des-isopropyl-dihydro-fluvastatin-tetranor + D-glucuronate  (cytosol)
   Genes: 869685.3.2631_56.peg

92. Galantamine Glucuronide beta-glucuronidase
   Galantamine Glucuronide + Water => D-glucuronate + Galantamine  (cytosol)
   Genes: 869685.3.2631_56.peg

93. Gemfibrozil 1-O-Beta-Glucuronide beta-glucuronidase
   Gemfibrozil 1-O-Beta-Glucuronide + Water => D-glucuronate + Gemfibrozil + proton  (cytosol)
   Genes: 869685.3.2631_56.peg

94. M3 Glucuronide beta-glucuronidase
   M3 Glucuronide + Water => D-glucuronate + Gemfibrozil M3 (Benzoic Acid Metabolite) + proton  (cytosol)
   Genes: 869685.3.2631_56.peg

95. M2 Glucuronide beta-glucuronidase
   M2 Glucuronide + Water => D-glucuronate + Gemfibrozil M2 (Benzyl Alcohol Metabolite) + proton  (cytosol)
   Genes: 869685.3.2631_56.peg

96. M1 Glucuronide beta-glucuronidase
   M1 Glucuronide + Water => D-glucuronate + Gemfibrozil M1 (4-Ring Hydroxylated Metabolite) + proton  (cytosol)
   Genes: 869685.3.2631_56.peg

97. glucuronide-thiomethyl-acetaminophen conjugate beta-glucuronidase
   glucuronide-thiomethyl-acetaminophen conjugate + Water => D-glucuronate + thiomethyl-conjugate-acetaminophen  (cytosol)
   Genes: 869685.3.2631_56.peg

98. H+/K+ Gastric/Non-Gastric P-ATPase And ABC ATPase, periplasmatic, EC 3.6.3.10, 3.6.3.12
   ATP [cytosol] + Water [cytosol] + potassium [periplasm] => ADP [cytosol] + proton [periplasm] + potassium [cytosol] + hydrogenphosphate [cytosol]

99. Hesperetin 3 7-Diglucuronide beta-glucuronidase
   Water + Hesperetin 3,7-Diglucuronide => D-glucuronate + Hesperetin 7-O-Glucuronide (Aglycone Of Hesperidin)  (cytosol)
   Genes: 869685.3.2631_56.peg

100. Hesperetin 7-O-Glucuronide (Aglycone Of Hesperidin) beta-glucuronidase
   Water + Hesperetin 7-O-Glucuronide (Aglycone Of Hesperidin) => D-glucuronate + Hesperetin  (cytosol)
   Genes: 869685.3.2631_56.peg

101. Hesperetin 3 7-Diglucuronide beta-glucuronidase
   Water + Hesperetin 3,7-Diglucuronide => D-glucuronate + Hesperetin 3-O-Glucuronide (Aglycone Of Hesperidin)  (cytosol)
   Genes: 869685.3.2631_56.peg

102. Hesperetin 3-O-Glucuronide (Aglycone Of Hesperidin) beta-glucuronidase
   Water + Hesperetin 3-O-Glucuronide (Aglycone Of Hesperidin) => D-glucuronate + Hesperetin  (cytosol)
   Genes: 869685.3.2631_56.peg

103. Hesperetin 3-O-Glucuronide 7-Sulfate beta-glucuronidase
   Water + Hesperetin 3-O-Glucuronide 7-Sulfate => D-glucuronate + proton + Hesperetin 7-O-Sulfate  (cytosol)
   Genes: 869685.3.2631_56.peg

104. Hesperetin 7-O-Glucuronide 3-Sulfate beta-glucuronidase
   Water + Hesperetin 7-O-Glucuronide 3-Sulfate => D-glucuronate + proton + Hesperetin 3-O-Sulfate  (cytosol)
   Genes: 869685.3.2631_56.peg

105. ibuprofen acyl glucuronide beta-glucuronidase
   Water + ibuprofen acyl glucuronide => D-glucuronate + proton + ibuprofen-S  (cytosol)
   Genes: 869685.3.2631_56.peg

106. Indomethacin Glucuronide beta-glucuronidase
   Water + Indomethacin Glucuronide => D-glucuronate + proton + Indomethacin  (cytosol)
   Genes: 869685.3.2631_56.peg

107. Indanyl Glucuronide M1 beta-glucuronidase
   Water + Indanyl Glucuronide M1 => D-glucuronate + proton + Indinavir  (cytosol)
   Genes: 869685.3.2631_56.peg

108. 5-aminosalicylic acid acetylation
   Acetyl-CoA + Isoniazid <=> N-Acetylisoniazid + Coenzyme A  (cytosol)
   Genes: 869685.3.2491_48.peg

109. Isosorbide 5-Mononitrate 2-Beta-D-Glucuronide beta-glucuronidase
   Water + Isosorbide 5-Mononitrate 2-Beta-D-Glucuronide => D-glucuronate + Isosorbide 5-Mononitrate  (cytosol)
   Genes: 869685.3.2631_56.peg

110. Ketoprofen Glucuronide beta-glucuronidase
   Water + Ketoprofen Glucuronide => D-glucuronate + proton + Ketoprofen (2-(3-Benzoylphenyl)Propionic Acid)  (cytosol)
   Genes: 869685.3.2631_56.peg

111. Losartan-N1-glucuronide beta-glucuronidase
   Water + Losartan-N1-glucuronide => D-glucuronate + proton + Losartan  (cytosol)
   Genes: 869685.3.2631_56.peg

112. Losartan-M4 (glucuronide derivative) beta-glucuronidase
   Water + Losartan-M4 (glucuronide derivative) => D-glucuronate + proton + Losartan-E3174/ losartan-M6  (cytosol)
   Genes: 869685.3.2631_56.peg

113. Losartan-N2-glucuronide / Losartan-M7 beta-glucuronidase
   Water + Losartan-N2-glucuronide / Losartan-M7 => D-glucuronate + proton + Losartan  (cytosol)
   Genes: 869685.3.2631_56.peg

114. Midazolam-glucuronide beta-glucuronidase
   Water + Midazolam-Glucuronide => D-glucuronate + proton + Midazolam  (cytosol)
   Genes: 869685.3.2631_56.peg

115. Midazolam Glucuronide beta-glucuronidase
   Water + Midazolam Glucuronide => D-glucuronate + Midazolam  (cytosol)
   Genes: 869685.3.2631_56.peg

116. Misonidazole Glucuronide beta-glucuronidase
   Water + Misonidazole Glucuronide => D-glucuronate + Misonidazole  (cytosol)
   Genes: 869685.3.2631_56.peg

117. Morphine 3-Glucuronide beta-glucuronidase
   Water + Morphine 3-Glucuronide => D-glucuronate + proton + Morphine  (cytosol)
   Genes: 869685.3.2631_56.peg

118. Morphine 6-Glucuronide beta-glucuronidase
   Water + Morphine 6-Glucuronide => D-glucuronate + proton + Morphine  (cytosol)
   Genes: 869685.3.2631_56.peg

119. Metronidazole Beta-D-Glucuronide beta-glucuronidase
   Water + Metronidazole Beta-D-Glucuronide => D-glucuronate + Metronidazole  (cytosol)
   Genes: 869685.3.2631_56.peg

120. Nisoldipine (M5) Glucuronide beta-glucuronidase
   Water + Nisoldipine (M5) Glucuronide => D-glucuronate + proton + Nisoldipine (M5)  (cytosol)
   Genes: 869685.3.2631_56.peg

121. Norverapamil Glucuronide beta-glucuronidase
   Water + proton + Norverapamil Glucuronide => D-glucuronate + Norverapamil  (cytosol)
   Genes: 869685.3.2631_56.peg

122. beta-glucuronidase reaction product export Norverapamil, periplasmatic
   Norverapamil [cytosol] => Norverapamil [periplasm]

123. Nitrazepam Microbiota nitroreduction, periplasmatic
   3 proton [periplasm] + 3 Nicotinamide adenine dinucleotide phosphate - reduced [cytosol] + Nitrazepam, Benzalin, Neozepam [periplasm] <=> 7-Amino Nitrozepam [periplasm] + 2 Water [periplasm] + 3 Nicotinamide adenine dinucleotide phosphate [cytosol]

124. N-Hydroxylated Phenacetin Glucuronide beta-glucuronidase
   N-Hydroxylated Phenacetin Glucuronide + Water => N-Hydroxylated Phenacetin + D-glucuronate  (cytosol)
   Genes: 869685.3.2631_56.peg

125. O-Desmethylepigalantamine Glucuronide beta-glucuronidase
   Water + O-Desmethylepigalantamine Glucuronide => D-glucuronate + O-Desmethylepigalantamine  (cytosol)
   Genes: 869685.3.2631_56.peg

126. O-Desmethylgalantamine Glucuronide beta-glucuronidase
   Water + O-Desmethylgalantamine Glucuronide => D-glucuronate + O-Desmethylgalantamine  (cytosol)
   Genes: 869685.3.2631_56.peg

127. Etravarine Monohydroxylated Glucuronide (M7) beta-glucuronidase
   Water + Etravarine Monohydroxylated Glucuronide (M7) => D-glucuronate + proton + Etravarine Monohydroxylated (M1, M2, M3)  (cytosol)
   Genes: 869685.3.2631_56.peg

128. Phenobarbital O-Glucuronide beta-glucuronidase
   Water + Phenobarbital O-Glucuronide => D-glucuronate + P-Hydroxyphenobarbital  (cytosol)
   Genes: 869685.3.2631_56.peg

129. 3-(3-Hydroxyphenyl)Propionate Glucuronide beta-glucuronidase
   Water + 3-(3-Hydroxyphenyl)Propionate Glucuronide => D-glucuronate + p-hydroxyphenylpropionic acid  (cytosol)
   Genes: 869685.3.2631_56.peg

130. Phenacetin Glucuronide beta-glucuronidase
   Water + Phenacetin Glucuronide => N-Hydroxylated Phenacetin + D-glucuronate  (cytosol)
   Genes: 869685.3.2631_56.peg

131. Probenecid Acyl Beta-D-Glucuronide beta-glucuronidase
   Water + Probenecid Acyl Beta-D-Glucuronide => D-glucuronate + proton + Probenecid  (cytosol)
   Genes: 869685.3.2631_56.peg

132. Prontosil Glucuronide beta-glucuronidase
   Water + Prontosil Glucuronide => D-glucuronate + Prontosil  (cytosol)
   Genes: 869685.3.2631_56.peg

133. Propranolol Glucuronide beta-glucuronidase
   Water + Propranolol Glucuronide => D-glucuronate + Propranolol  (cytosol)
   Genes: 869685.3.2631_56.peg

134. Paroxetine Mii Glucuronide beta-glucuronidase
   Water + Paroxetine Mii Glucuronide => D-glucuronate + proton + Paroxetine Mii  (cytosol)
   Genes: 869685.3.2631_56.peg

135. Paroxetine Mi Glucuronide beta-glucuronidase
   Water + Paroxetine Mi Glucuronide => D-glucuronate + proton + Paroxetine Mi  (cytosol)
   Genes: 869685.3.2631_56.peg

136. pitavastatin-glucuronide beta-glucuronidase
   2 Water + pitavastatin-glucuronide => 2 D-glucuronate + 2 proton + pitavastatin  (cytosol)
   Genes: 869685.3.2631_56.peg

137. pravastatin glucuronide beta-glucuronidase
   Water + pravastatin glucuronide => D-glucuronate + pravastatin  (cytosol)
   Genes: 869685.3.2631_56.peg

138. Lactam N-Glucuronide Of R406 beta-glucuronidase
   Water + Lactam N-Glucuronide Of R406 => D-glucuronate + proton + R406  (cytosol)
   Genes: 869685.3.2631_56.peg

139. Glucuronide R529 beta-glucuronidase
   Water + Glucuronide R529 => D-glucuronate + proton + R529  (cytosol)
   Genes: 869685.3.2631_56.peg

140. Regorafenib-glucuronide beta-glucuronidase
   Water + regorafenib-N-ß-glucuronide => D-glucuronate + proton + Regorafenib  (cytosol)
   Genes: 869685.3.2631_56.peg

141. Repaglinide Acyl-Beta-D-Glucuronide beta-glucuronidase
   Water + Repaglinide Acyl-Beta-D-Glucuronide => D-glucuronate + proton + Repaglinide  (cytosol)
   Genes: 869685.3.2631_56.peg

142. SKF 104557 Carbamyl Glucuronide beta-glucuronidase
   Water + SKF 104557 Carbamyl Glucuronide => Carbon dioxide + D-glucuronate + proton + SKF 104557 (N-Despropyl Ropinirole)  (cytosol)
   Genes: 869685.3.2631_56.peg

143. SKF 96990 Glucuronide beta-glucuronidase
   Water + SKF 96990 Glucuronide => D-glucuronate + SKF 96990  (cytosol)
   Genes: 869685.3.2631_56.peg

144. SKF 89124 Glucuronide beta-glucuronidase
   Water + SKF 89124 Glucuronide => D-glucuronate + Hydroxy Ropinirole  (cytosol)
   Genes: 869685.3.2631_56.peg

145. rosuvastatin-glucuronide beta-glucuronidase
   2 Water + rosuvastatin-glucuronide => 2 D-glucuronate + 2 proton + rosuvastatin  (cytosol)
   Genes: 869685.3.2631_56.peg

146. R-6-Hydroxywarfarin Glucuronate beta-glucuronidase
   R-6-Hydroxywarfarin Glucuronate + Water => R-6-Hydroxywarfarin + D-glucuronate + 2 proton  (cytosol)
   Genes: 869685.3.2631_56.peg

147. R-7-Hydroxy Warfarin Glucuronate beta-glucuronidase
   R-7-Hydroxy Warfarin Glucuronate + Water => R-7-Hydroxywarfarin + D-glucuronate + 2 proton  (cytosol)
   Genes: 869685.3.2631_56.peg

148. R-8-Hydroxywarfarin Glucuronate beta-glucuronidase
   R-8-Hydroxywarfarin Glucuronate + Water => R-8-Hydroxywarfarin + D-glucuronate + 2 proton  (cytosol)
   Genes: 869685.3.2631_56.peg

149. SCH 488128 beta-glucuronidase
   Water + SCH 488128 => Ezetimibe + D-glucuronate  (cytosol)
   Genes: 869685.3.2631_56.peg

150. SCH 57871 Glucuronide beta-glucuronidase
   Water + SCH 57871 Glucuronide => D-glucuronate + SCH 57871  (cytosol)
   Genes: 869685.3.2631_56.peg

151. Selenate reductase (2-demethylmenaquinone), periplasmatic
   2-Demethylmenaquinol 8 [cytosol] + selenate [periplasm] => 2-Demethylmenaquinone 8 [cytosol] + Water [periplasm] + selenite [periplasm]

152. Selenate reductase (Menaquinol), periplasmatic
   Menaquinol 8 [cytosol] + selenate [periplasm] => Water [periplasm] + Menaquinone 8 [cytosol] + selenite [periplasm]

153. Nw 1689 Acyl Glucuronide beta-glucuronidase
   Water + Nw 1689 Acyl Glucuronide => D-glucuronate + proton + Nw 1689 (N-Dealkylated Safinamide)  (cytosol)
   Genes: 869685.3.2631_56.peg

154. Sulfathiazole Glucuronide beta-glucuronidase
   Water + Sulfathiazole Glucuronide => D-glucuronate + Sulfathiazole  (cytosol)
   Genes: 869685.3.2631_56.peg

155. simvastatin-acyl-glucuronide beta-glucuronidase
   Water + simvastatin-acyl-glucuronide => D-glucuronate + proton + simvastatin dihydroxy acid form  (cytosol)
   Genes: 869685.3.2631_56.peg

156. 2-Sulfamoylacetylphenol Glucuronide beta-glucuronidase
   Water + 2-Sulfamoylacetylphenol Glucuronide => D-glucuronate + proton + 2-Sulfamoylacetylphenol  (cytosol)
   Genes: 869685.3.2631_56.peg

157. SN38 glucuronide beta-glucuronidase
   Water + SN38 glucuronide => D-glucuronate + proton + SN-38  (cytosol)
   Genes: 869685.3.2631_56.peg

158. Sulfinpyrazone Glucuronide beta-glucuronidase
   Water + Sulfinpyrazone Glucuronide => D-glucuronate + Sulfinpyrazone  (cytosol)
   Genes: 869685.3.2631_56.peg

159. Sulfinpyrazone Sulfone Glucuronide beta-glucuronidase
   Water + Sulfinpyrazone Sulfone Glucuronide => D-glucuronate + Sulfinpyrazone Sulfone  (cytosol)
   Genes: 869685.3.2631_56.peg

160. Sitagliptin M3 (Ether Glucuronide Conjugate Of A Hydroxylated Derivative) beta-glucuronidase
   Water + Sitagliptin M3 (Ether Glucuronide Conjugate Of A Hydroxylated Derivative) => D-glucuronate + Sitagliptin  (cytosol)
   Genes: 869685.3.2631_56.peg

161. Sitagliptin M4 (N-Carbomyl Glucuronide Conjugate) beta-glucuronidase
   Water + proton + Sitagliptin M4 (N-Carbomyl Glucuronide Conjugate) => Carbon dioxide + D-glucuronate + Sitagliptin  (cytosol)
   Genes: 869685.3.2631_56.peg

162. S-4-Hydroxywarfarin Glucuronate beta-glucuronidase
   S-4-Hydroxywarfarin Glucuronate + Water => S-4-Hydroxywarfarin + D-glucuronate + 2 proton  (cytosol)
   Genes: 869685.3.2631_56.peg

163. S-6-Hydroxywarfarin Glucuronate beta-glucuronidase
   S-6-Hydroxywarfarin Glucuronate + Water => S-6-Hydroxywarfarin + D-glucuronate + 2 proton  (cytosol)
   Genes: 869685.3.2631_56.peg

164. N-(2-Methyl-3-Chlorophenyl)-Anthranilic Acid beta-glucuronidase
   Water + N-(2-Methyl-3-Chlorophenyl)-Anthranilic Acid => D-glucuronate + proton + Tolfenamic Acid  (cytosol)
   Genes: 869685.3.2631_56.peg

165. Troglitazone Glucuronide beta-glucuronidase
   Water + Troglitazone Glucuronide => D-glucuronate + Troglitazone  (cytosol)
   Genes: 869685.3.2631_56.peg

166. NAD(P) transhydrogenase, periplasmatic, EC 1.6.1.1
   2 proton [periplasm] + Nicotinamide adenine dinucleotide - reduced [cytosol] + Nicotinamide adenine dinucleotide phosphate [cytosol] => 2 proton [cytosol] + Nicotinamide adenine dinucleotide [cytosol] + Nicotinamide adenine dinucleotide phosphate - reduced [cytosol]

167. N-(2-Hydroxymethyl-3-Chlorophenyl)-Anthranilic Acid beta-glucuronidase
   Water + N-(2-Hydroxymethyl-3-Chlorophenyl)-Anthranilic Acid => D-glucuronate + proton + Tolfenamic Acid 2  (cytosol)
   Genes: 869685.3.2631_56.peg

168. N-(2-Hydroxymethyl-3-Chloro-4-Hydroxyphenyl)-Anthranilic Acid beta-glucuronidase
   Water + N-(2-Hydroxymethyl-3-Chloro-4-Hydroxyphenyl)-Anthranilic Acid => D-glucuronate + proton + Tolfenamic Acid 2A  (cytosol)
   Genes: 869685.3.2631_56.peg

169. N-(2-Formyl-3-Chlorophenyl) Anthranilic Acid beta-glucuronidase
   Water + N-(2-Formyl-3-Chlorophenyl) Anthranilic Acid => D-glucuronate + proton + Tolfenamic Acid 3  (cytosol)
   Genes: 869685.3.2631_56.peg

170. Tolfenamic Acid M4A beta-glucuronidase
   Water + Tolfenamic Acid M4A => D-glucuronate + proton + Tolfenamic Acid 1A  (cytosol)
   Genes: 869685.3.2631_56.peg

171. N-(2-Methyl-3- Chloro-4-Hydroxyphenyl)-Anthranilic Acid beta-glucuronidase
   Water + N-(2-Methyl-3- Chloro-4-Hydroxyphenyl)-Anthranilic Acid => D-glucuronate + proton + Tolfenamic Acid 1A  (cytosol)
   Genes: 869685.3.2631_56.peg

172. Tolfenamic Acid M5A beta-glucuronidase
   Water + Tolfenamic Acid M5A => D-glucuronate + Tolfenamic Acid 1B  (cytosol)
   Genes: 869685.3.2631_56.peg

173. Tolfenamic Acid M5B beta-glucuronidase
   Water + Tolfenamic Acid M5B => D-glucuronate + N-(2-Methyl-3-Chloro-5-Hydroxyphenyl)-Anthranilic Acid  (cytosol)
   Genes: 869685.3.2631_56.peg

174. N-(2-Methyl-3-Chloro-5-Hydroxyphenyl)-Anthranilic Acid beta-glucuronidase
   Water + N-(2-Methyl-3-Chloro-5-Hydroxyphenyl)-Anthranilic Acid => D-glucuronate + proton + Tolfenamic Acid 1B  (cytosol)
   Genes: 869685.3.2631_56.peg

175. N-(2-Carboxy-3-Chlorophenyl)-Anthranilic Acid beta-glucuronidase
   Water + N-(2-Carboxy-3-Chlorophenyl)-Anthranilic Acid => D-glucuronate + proton + Tolfenamic Acid 4  (cytosol)
   Genes: 869685.3.2631_56.peg

176. N-(2-Methyl-3-Chloro-4-Metoxyphenyl)-Anthranilic Acid beta-glucuronidase
   Water + N-(2-Methyl-3-Chloro-4-Metoxyphenyl)-Anthranilic Acid => D-glucuronate + proton + Tolfenamic Acid 1X  (cytosol)
   Genes: 869685.3.2631_56.peg

177. Telmisartan Glucuronide beta-glucuronidase
   Water + Telmisartan Glucuronide => D-glucuronate + proton + Telmisartan  (cytosol)
   Genes: 869685.3.2631_56.peg

178. Tolcapone N-Acetyl Amino Glucuronide beta-glucuronidase
   Water + Tolcapone N-Acetyl Amino Glucuronide => D-glucuronate + Tolcapone N-Acetyl Amino Metabolite  (cytosol)
   Genes: 869685.3.2631_56.peg

179. Tolcapone Amine Glucuronide beta-glucuronidase
   Water + Tolcapone Amine Glucuronide => D-glucuronate + Tolcapone Amine Derivative  (cytosol)
   Genes: 869685.3.2631_56.peg

180. Tolcapone 3-Beta-D-Glucuronide beta-glucuronidase
   Water + Tolcapone 3-Beta-D-Glucuronide => D-glucuronate + Tolcapone  (cytosol)
   Genes: 869685.3.2631_56.peg

181. Tempol 1-O-Glucuronide And 4-O-Glucoside beta-glucuronidase
   Water + Tempol 1-O-Glucuronide And 4-O-Glucoside => D-glucuronate + proton + Tempol 4-O-Glucoside  (cytosol)
   Genes: 869685.3.2631_56.peg

182. Tempol 4-O-Glucuronide beta-glucuronidase
   Water + Tempol 4-O-Glucuronide => D-glucuronate + proton + Tempol Hydroxylamine  (cytosol)
   Genes: 869685.3.2631_56.peg

183. thiomethyl-sulphoxide-acetaminophen-glucuronide beta-glucuronidase
   Water + thiomethyl-sulphoxide-acetaminophen-glucuronide => D-glucuronate + thiomethyl-sulphoxide-conjugate-acetaminophen  (cytosol)
   Genes: 869685.3.2631_56.peg

184. Eltrombopag M3 (Glucuronide Conjugate) beta-glucuronidase
   2 S-Adenosyl-L-homocysteine + Eltrombopag M3 (Glucuronide Conjugate) + 4 proton + 2 Nicotinamide adenine dinucleotide - reduced => 2 S-Adenosyl-L-methionine + D-glucuronate + 2 Nicotinamide adenine dinucleotide + Sb-611855 (Intermediate Of M3)  (cytosol)
   Genes: 869685.3.2631_56.peg

185. glucuronide-conjugate of 3-methoxy-acetaminophen beta-glucuronidase
   S-Adenosyl-L-methionine + glucuronide-conjugate of 3-methoxy-acetaminophen + Water => 3-methoxy-acetaminophen + S-Adenosyl-L-homocysteine + D-glucuronate + proton  (cytosol)
   Genes: 869685.3.2631_56.peg